Pelethosoma_merdigallinarum_corn_gapFilled_adapted (ParkinsonLab/Chicken_microbiome): glycolysis III (from glucose)
Organism: an organism or community that the file does not name
18 reactions and 7 genes.
The model file names no subsystems; reactions are grouped by the subsystem or pathway that their identifiers have in BiGG, VMH, KEGG or MetaCyc, so a group may be only a fragment of its pathway.

- 2-Phospho-D-glycerate <=> H2O + Phosphoenolpyruvate in the cytosol. 2-phospho-D-glycerate hydro-lyase (phosphoenolpyruvate-forming) (EC 4.2.1.11), encoded by k141_117_786_175.
- H+ + ADP + Phosphoenolpyruvate => ATP + Pyruvate in the cytosol. ATP:pyruvate 2-O-phosphotransferase (EC 2.7.1.40), encoded by k141_124_395_1798 or k141_257_20009_18612.
- H+ + Phosphoenolpyruvate + GDP => Pyruvate + GTP in the cytosol. GTP:pyruvate 2-O-phosphotransferase (EC 2.7.1.40), encoded by k141_124_395_1798 or k141_257_20009_18612.
- H+ + Phosphoenolpyruvate + CDP => Pyruvate + CTP in the cytosol. CTP:pyruvate 2-O-phosphotransferase (EC 2.7.1.40), encoded by k141_124_395_1798 or k141_257_20009_18612.
- H+ + Phosphoenolpyruvate + UDP => Pyruvate + UTP in the cytosol. UTP:pyruvate 2-O-phosphotransferase (EC 2.7.1.40), encoded by k141_124_395_1798 or k141_257_20009_18612.
- H+ + Phosphoenolpyruvate + IDP => Pyruvate + ITP in the cytosol. ITP:pyruvate 2-O-phosphotransferase (EC 2.7.1.40), encoded by k141_124_395_1798 or k141_257_20009_18612.
- H+ + Phosphoenolpyruvate + dADP => Pyruvate + dATP in the cytosol. dATP:pyruvate 2-O-phosphotransferase (EC 2.7.1.40), encoded by k141_124_395_1798 or k141_257_20009_18612.
- H+ + Phosphoenolpyruvate + dGDP => Pyruvate + dGTP in the cytosol. dGTP:pyruvate 2-O-phosphotransferase (EC 2.7.1.40), encoded by k141_124_395_1798 or k141_257_20009_18612.
- H+ + Phosphoenolpyruvate + NDP => Pyruvate + NTP in the cytosol. NTP:pyruvate O2-phosphotransferase (EC 2.7.1.40), encoded by k141_124_395_1798 or k141_257_20009_18612.
- D-fructose-1,6-bisphosphate <=> Glyceraldehyde3-phosphate + Glycerone-phosphate in the cytosol. D-fructose-1,6-bisphosphate D-glyceraldehyde-3-phosphate-lyase (glycerone-phosphate-forming) (EC 4.1.2.13, 4.1.2.7), encoded by k141_185_9260_8415.
- Sedoheptulose 1,7-bisphosphate <=> D-Erythrose4-phosphate + Glycerone-phosphate in the cytosol. Sedoheptulose 1,7-bisphosphate D-glyceraldehyde-3-phosphate-lyase (EC 4.1.2.13, 4.1.2.7), encoded by k141_185_9260_8415.
- D-fructose-1-phosphate <=> Glycerone-phosphate + D-Glyceraldehyde in the cytosol. D-Fructose 1-phosphate D-glyceraldehyde-3-phosphate-lyase (EC 4.1.2.13, 4.1.2.7), encoded by k141_185_9260_8415.
- 1,6-di-O-phosphonato-beta-D-fructofuranose <=> Glyceraldehyde3-phosphate + Glycerone-phosphate in the cytosol. beta-D-fructose-1,6-bisphosphate D-glyceraldehyde-3-phosphate-lyase (glycerone-phosphate-forming) (EC 4.1.2.13, 4.1.2.7), encoded by k141_185_9260_8415.
- Phosphate + NAD + Glyceraldehyde3-phosphate <=> H+ + NADH + 1,3-Bisphospho-D-glycerate in the cytosol. D-Glyceraldehyde-3-phosphate:NAD+ oxidoreductase(phosphorylating) (EC 1.2.1.12), encoded by k141_67_1040_48.
- ATP + 3-Phosphoglycerate <=> ADP + 1,3-Bisphospho-D-glycerate in the cytosol. ATP:3-phospho-D-glycerate 1-phosphotransferase (EC 2.7.2.3), encoded by k141_303_6986_5808.
- H2O + DPG => Phosphate + 2 H+ + 3-Phosphoglycerate in the cytosol. 2,3-bisphospho-D-glycerate 2-phosphohydrolase (EC 5.4.2.11, 3.1.3.13), encoded by k141_379_1118_1798.
- 2-Phospho-D-glycerate <=> 3-Phosphoglycerate in the cytosol. 2-Phospho-D-glycerate 2,3-phosphomutase (EC 5.4.2.11, 3.1.3.13), encoded by k141_379_1118_1798.
- 3-Phospho-D-erythronate <=> H2O + Phosphoenol-4-deoxy-3-tetrulosonate in the cytosol. 3-Phospho-D-erythronate hydro-lyase (EC 4.2.1.11), encoded by k141_117_786_175.